AGORA2 Streptococcus agalactiae FSL S3 026: Glutamate metabolism
Organism: Streptococcus agalactiae FSL S3 026
6 reactions and 6 genes.

reaction | equation | compartment | EC | gene rule | PMID
glutamate racemase | D-Glutamate <-> L-glutamate | cytosol | 5.1.1.3 | 876138.3.1802.peg | -
L-Alanine Transaminase | 2-Oxoglutarate + L-alanine <-> L-glutamate + Pyruvate | cytosol | 2.6.1.2 | 876138.3.1876.peg | -
ATP:L-glutamate 1-phosphotransferase | ATP + L-glutamate + H+ <-> ADP + L-Glutamyl 1-phosphate | cytosol | - | SAG0012_RS0109505 or QOR44_RS08600 [WP_001096753.1] | -
Glutamine Synthetase | ATP + L-glutamate + Ammonium -> ADP + L-glutamine + H+ + phosphate | cytosol | 6.3.1.2 | 876138.3.1965_18.peg | -
glutamate dehydrogenase (NADP) | L-glutamate + H2O + NADP+ <-> 2-Oxoglutarate + H+ + NADPH + Ammonium | cytosol | 1.4.1.4 | 876138.3.1492_8.peg | -
1-pyrroline-5-carboxylate dehydrogenase | 1-Pyrroline-5-carboxylate + 2 H2O + NAD+ -> L-glutamate + H+ + NADH | cytosol | 1.5.1.12 | - | -